Path2Models BMID000000140382: Reactions with no subsystem
Organism: Leptospira biflexa serovar Patoc (strain Patoc 1 / ATCC 23582 / Paris)
13 reactions and 31 genes.

- AH2 + fumarate(2-) ⇌ succinate(2-) + an oxidized electron acceptor in the intracellular. succinate:acceptor oxidoreductase (EC 1.3.99.1), encoded by LEPBI_I1697 or LEPBI_I1698 or LEPBI_I1699 or LEPBI_I3136.
- H(+) + thioredoxin + trioxidosulfanidosulfate(1-) + O-acetyl-L-serine zwitterion ⇌ thioredoxin disulfide + acetate + L-cysteine zwitterion + HSO(3)(-) in the intracellular. O3-acetyl-L-serine:thiosulfate 2-amino-2-carboxyethyltransferase (reducing, L-cysteine-forming) (EC 2.5.1.47, 2.5.1.49, 4.2.99.8), encoded by LEPBI_I1162 or LEPBI_I1628 or LEPBI_I3089 or LEPBI_I1593.
- citrate ⇌ acetate + oxaloacetate in the intracellular. citrate oxaloacetate-lyase (forming acetate from the pro-S carboxymethyl group of citrate) (EC 4.1.3.6), encoded by LEPBI_I2435 or LEPBI_I1043 or LEPBI_I2691.
- H2O + prop-2-ynal + NAD(+) ⇌ 2 H(+) + NADH(2-) + propynoate in the intracellular. 2-Propyn-1-al:NAD+ oxidoreductase (EC 1.2.1.3), encoded by LEPBI_I2943.
- CoA + pyruvate + NAD(+) ⇌ NADH(2-) + CO(2) + acetyl-CoA(4-) in the intracellular. pyruvate:NAD+ 2-oxidoreductase (CoA-acetylating) (EC 1.2.1.-, 1.2.1.51, 1.2.4.1, 1.8.1.4, 2.3.1.12), encoded by LEPBI_I1057 or LEPBI_I1557 or LEPBI_I1558 or LEPBI_I1559 or LEPBI_I1903 or LEPBI_I2919.
- CoA + 2-oxoglutarate + NAD(+) ⇌ NADH(2-) + CO(2) + succinyl-CoA(5-) in the intracellular. 2-Oxoglutarate dehydrogenase complex (EC 1.2.1.52, 1.2.4.2, 1.8.1.4, 2.3.1.61), encoded by LEPBI_I1056 or LEPBI_I1057 or LEPBI_I1058 or LEPBI_I1903 or LEPBI_I2919.
- 2 H(+) + 2-oxoglutarate + Enzyme N6-(lipoyl)lysine ⇌ CO(2) + [Dihydrolipoyllysine-residue succinyltransferase] S-succinyldihydrolipoyllysine in the intracellular. 2-oxoglutarate:[dihydrolipoyllysine-residue succinyltransferase]-lipoyllysine 2-oxidoreductase (decarboxylating, acceptor-succinylating) (EC 1.2.4.2), encoded by LEPBI_I1056 or LEPBI_I1057 or LEPBI_I1058 or LEPBI_I1903 or LEPBI_I2919.
- NAD(+) + (2R,3S)-3-isopropylmalate(2-) ⇌ NADH(2-) + CO(2) + 4-methyl-2-oxopentanoate in the intracellular. RXN-13158.c (EC 1.1.1.85), encoded by LEPBI_I2317.
- pyruvate + 2-Hydroxyethyl-ThPP ⇌ H(+) + 2-acetyllactate + Thiamine diphosphate in the intracellular. 2-Acetolactate pyruvate-lyase (carboxylating) (EC 2.2.1.6), encoded by LEPBI_I0605 or LEPBI_I0792 or LEPBI_I2361 or LEPBI_I2362.
- 2 H2O + formaldehyde ⇌ methanol + hydrogen peroxide in the intracellular. methanol:hydrogen-peroxide oxidoreductase (EC 1.11.1.21, 1.11.1.6, 1.11.1.7), encoded by LEPBI_I2495.
- isocitrate(3-) ⇌ citrate in the intracellular. citrate hydroxymutase (EC 4.2.1.3), encoded by LEPBI_II0249.
- (2S)-2-isopropylmalate(2-) ⇌ (2R,3S)-3-isopropylmalate(2-) in the intracellular. 3-isopropylmalate dehydratase (EC 4.2.1.33), encoded by LEPBI_I1229 or LEPBI_I1625 or LEPBI_I1230 or LEPBI_I1626.
- glycine + L-tyrosine zwitterion + L-aspartate(1-) + L-lysinium(1+) + L-threonine zwitterion + L-isoleucine zwitterion + L-leucine zwitterion + L-valine zwitterion + L-argininium(1+) + L-asparagine zwitterion + glutamate(1-) + L-glutamine zwitterion + L-proline + L-histidine zwitterion + L-alanine zwitterion + L-serine + L-cysteine zwitterion + L-methionine zwitterion + L-phenylalanine + L-tryptophan zwitterion + AMP + GMP(3-) + CMP + UMP(2-) + dAMP + dGMP(2-) + dCMP(2-) + dTMP + glycogen + ATP → ADP + phosphate + biomass in the biomass. BIOMASS_REACTION, no gene assigned.

Genes: LEPBI_I1697, LEPBI_I1698, LEPBI_I1699, LEPBI_I3136, LEPBI_I2435, LEPBI_I1043, LEPBI_I2691, LEPBI_I1162, LEPBI_I1628, LEPBI_I3089, LEPBI_I1593, LEPBI_I2943, LEPBI_I0605, LEPBI_I0792, LEPBI_I2361, LEPBI_I2362, LEPBI_I2495, LEPBI_II0249, LEPBI_I1057, LEPBI_I1557, LEPBI_I1558, LEPBI_I1559, LEPBI_I1903, LEPBI_I2919, LEPBI_I1056, LEPBI_I1058, LEPBI_I2317, LEPBI_I1229, LEPBI_I1625, LEPBI_I1230, LEPBI_I1626